One subsystem of test_dfba_model (Halo-GEM), a genome-scale metabolic model of an organism that the file does not name: 4 reactions and 2 genes.

- DIHYDROLIPOYL-GCVH + NAD+ + 3.92253e-08 prot_TD01GL001060 => NADH + PROTEIN-LIPOYLLYSINE + H+ in the cytosol. dihydrolipoyl dehydrogenase;lipoamide dehydrogenase;dihydrolipoamide dehydrogenase;H-Gcv-protein-(dihydrolipoyl)lysine:NAD+ oxidoreductase (No1) (EC 1.8.1.4), encoded by TD01GL001060.
- NADH + PROTEIN-LIPOYLLYSINE + H+ + 1.40057e-07 prot_TD01GL001060 => DIHYDROLIPOYL-GCVH + NAD+ in the cytosol. dihydrolipoyl dehydrogenase;lipoamide dehydrogenase;dihydrolipoamide dehydrogenase;H-Gcv-protein-(dihydrolipoyl)lysine:NAD+ oxidoreductase (reversible) (No1) (EC 1.8.1.4), encoded by TD01GL001060.
- ammonium + DIHYDROLIPOYL-GCVH + 5,10-Methylenetetrahydrofolate => AMINOMETHYLDIHYDROLIPOYL-GCVH + 5,6,7,8-Tetrahydrofolate in the cytosol. aminomethyltransferase (reversible), encoded by TD01GL001915.
- AMINOMETHYLDIHYDROLIPOYL-GCVH + 5,6,7,8-Tetrahydrofolate => ammonium + DIHYDROLIPOYL-GCVH + 5,10-Methylenetetrahydrofolate in the cytosol. aminomethyltransferase, encoded by TD01GL001915.

Genes: TD01GL001060, TD01GL001915

Subsystem: glycine cleavage